31800 (SBRG/Pseudomonas_putida_GEMs): Histidine metabolism
Organism: an organism or community that the file does not name
18 reactions and 19 genes.
The model file names no subsystems; reactions are grouped by the subsystem or pathway that their identifiers have in BiGG, VMH, KEGG or MetaCyc, so a group may be only a fragment of its pathway.

- ATP + Alpha-D-Ribose 5-phosphate <-> AMP + H+ + 5-Phospho-alpha-D-ribose 1-diphosphate in the cytosol. phosphoribosylpyrophosphate synthetase (EC 2.7.6.1), encoded by PP_0722.
- ATP + 5-Phospho-alpha-D-ribose 1-diphosphate -> Diphosphate + 1-(5-Phosphoribosyl)-ATP in the cytosol. ATP phosphoribosyltransferase (EC 2.4.2.17), encoded by PP_0965 and PP_4890.
- H2O + 1-(5-Phosphoribosyl)-ATP -> H+ + Diphosphate + 1-(5-Phosphoribosyl)-AMP in the cytosol. phosphoribosyl ATP pyrophosphatase (EC 3.6.1.31), encoded by PP_5015 or 12633_05137.
- H2O + 1-(5-Phosphoribosyl)-AMP -> 1-(5-Phosphoribosyl)-5-[(5-phosphoribosylamino)methylideneamino]imidazole-4-carboxamide in the cytosol. phosphoribosyl AMP cyclohydrolase (EC 3.5.4.19), encoded by PP_5014.
- 1-(5-Phosphoribosyl)-5-[(5-phosphoribosylamino)methylideneamino]imidazole-4-carboxamide <-> 5-[(5-phospho-1-deoxyribulos-1-ylamino)methylideneamino]-1-(5-phosphoribosyl)imidazole-4-carboxamide in the cytosol. 1 5 phosphoribosyl 5 5 phosphoribosylamino methylideneamino imidazole 4 carboxamide isomerase (EC 5.3.1.16), encoded by 12633_00322.
- L-Glutamine + 5-[(5-phospho-1-deoxyribulos-1-ylamino)methylideneamino]-1-(5-phosphoribosyl)imidazole-4-carboxamide -> 5-Amino-1-(5-Phospho-D-ribosyl)imidazole-4-carboxamide + D-erythro-1-(Imidazol-4-yl)glycerol 3-phosphate + L-Glutamate + H+ in the cytosol. Imidazole glycerol 3 phosphate synthase (EC 2.4.2.-, 4.1.3.-, 4.3.2.), encoded by PP_0293 and PP_0290.
- D-erythro-1-(Imidazol-4-yl)glycerol 3-phosphate -> H2O + 3-(Imidazol-4-yl)-2-oxopropyl phosphate in the cytosol. imidazoleglycerol phosphate dehydratase (EC 4.2.1.19), encoded by PP_0289.
- L-Glutamate + 3-(Imidazol-4-yl)-2-oxopropyl phosphate -> 2-Oxoglutarate + L-Histidinol phosphate in the cytosol. histidinol phosphate transaminase (EC 2.6.1.9), encoded by PP_0967.
- H2O + L-Histidinol phosphate -> L-Histidinol + Phosphate in the cytosol. histidinol phosphatase (EC 3.1.3.15), encoded by PP_0059.
- H2O + L-Histidinol + 2 NAD+ -> 3 H+ + L-Histidine + 2 NADH in the cytosol. histidinol dehydrogenase (EC 1.1.1.23), encoded by PP_0966 or 12633_00996.
- L-Histidine -> Ammonium + Urocanate in the cytosol. histidase (EC 4.3.1.3), encoded by PP_5032.
- H2O + Urocanate -> 4-Imidazolone-5-propanoate in the cytosol. urocanase (EC 4.2.1.49), encoded by PP_5033.
- 4-Imidazolone-5-propanoate + H2O -> N-Formimidoyl-L-glutamate + H+ in the cytosol. imidazolonepropionase (EC 3.5.2.7), encoded by PP_5030.
- N-Formimidoyl-L-glutamate + H2O + H+ -> N-Formyl-L-glutamate + Ammonium in the cytosol. N formimino L glutamate inimohydrolase (EC 3.5.3.13), encoded by PP_5036.
- N-Formyl-L-glutamate + H2O -> Formate + L-Glutamate in the cytosol. N Formyl L glutamate amidohydrolase (EC 3.5.1.68), encoded by PP_5029.
- H2O + L-Histidinol + 2 NAD+ -> 3 H+ + L-Histidine + 2 NADH in the cytosol. Histidinol dehydrogenase, cytosol (EC 1.1.1.23), encoded by PP_0966.
- 1-(5-Phosphoribosyl)-5-[(5-phosphoribosylamino)methylideneamino]imidazole-4-carboxamide -> 5-[(5-phospho-1-deoxyribulos-1-ylamino)methylideneamino]-1-(5-phosphoribosyl)imidazole-4-carboxamide in the cytosol. 1-(5-phosphoribosyl)-5-[(5-phosphoribosylamino)methylideneamino]imidazole-4-carboxamide isomerase, (EC 5.3.1.16), encoded by PP_0293.
- H2O + 1-(5-Phosphoribosyl)-AMP -> 1-(5-Phosphoribosyl)-5-[(5-phosphoribosylamino)methylideneamino]imidazole-4-carboxamide in the cytosol. Phosphoribosyl-AMP cyclohydrolase, (EC 3.5.4.19), encoded by PP_5014.

Genes: PP_0965, PP_4890, PP_5036, PP_5032, PP_0966, 12633_00996, PP_0059, PP_0967, PP_0293, PP_0290, PP_0289, PP_5030, PP_5029, PP_5014, PP_5015, 12633_05137, 12633_00322, PP_0722, PP_5033